Ethylbenzene degradation in Burkholderia cenocepacia (strain MC0-3)
Subsystem of Path2Models BMID000000141051, a genome-scale metabolic model of Burkholderia cenocepacia (strain MC0-3). It holds 2 reactions and 8 genes.
The model assigns no subsystems; reactions are grouped by the KEGG pathway of their KEGG reaction, so a group may be only a fragment of its pathway. Arrows are two-way because the pipeline did not curate directions.

1. R05506 (MNXR59866_i), EC 2.3.1.-, 2.3.1.16
   CoA + 3-oxo-3-phenylpropionyl-CoA ⇌ acetyl-CoA(4-) + benzoyl-CoA  (intracellular)
   Genes: Bcenmc03_2746

2. R05440 (MNXR16109_i), EC 1.14.12.-
   H(+) + NADH(2-) + ethylbenzene + dioxygen ⇌ cis-1,2-dihydro-3-ethylcatechol + NAD(+)  (intracellular)
   Genes: Bcenmc03_2709 or Bcenmc03_2710 or Bcenmc03_3745 or Bcenmc03_3746 or Bcenmc03_5589 or Bcenmc03_5601 or Bcenmc03_6887

Genes: Bcenmc03_2746, Bcenmc03_2709, Bcenmc03_2710, Bcenmc03_3745, Bcenmc03_3746, Bcenmc03_5589, Bcenmc03_5601, Bcenmc03_6887